One subsystem of AGORA2 Acinetobacter baumannii OIFC087, a genome-scale metabolic model of Acinetobacter baumannii OIFC087, version 2.01: 24 reactions and 20 genes.

reaction | equation | compartment | EC | gene rule | PMID
4-amino-4-deoxychorismate synthase | chorismate + L-glutamine -> 4-amino-4-deoxychorismate + L-glutamate | cytosol | 2.6.1.85 | 903929.3.1069_22.peg or 903929.3.3269_21.peg | -
4-aminobenzoate synthase | 4-amino-4-deoxychorismate -> 4-Aminobenzoate + proton + Pyruvate | cytosol | 4.1.3.38 | 903929.3.1714.peg | -
dihydropteroate synthase | 2-Amino-4-hydroxy-6-hydroxymethyl-7,8-dihydropteridine + 4-Aminobenzoate -> Dihydropteroate + Water | cytosol | 2.5.1.15 | ACIN5087_RS15990 | -
dihydrofolate synthase | ATP + Dihydropteroate + L-glutamate -> ADP + 7,8-Dihydrofolate + proton + hydrogenphosphate | cytosol | 6.3.2.12 | 903929.3.961_11_19.peg | -
dihydrofolate reductase | 7,8-Dihydrofolate + Nicotinamide adenine dinucleotide phosphate <-> Folate + Nicotinamide adenine dinucleotide phosphate - reduced | cytosol | 1.5.1.3 | ACIN5087_RS11365 | -
Dihydrofolate Reductase | 7,8-Dihydrofolate + proton + Nicotinamide adenine dinucleotide phosphate - reduced <-> Nicotinamide adenine dinucleotide phosphate + 5,6,7,8-Tetrahydrofolate | cytosol | 1.5.1.3 | 903929.3.1292_12.peg | -
TetrahydrofolateL-glutamate gamma-ligase (ADP-forming) | ATP + L-glutamate + 5,6,7,8-Tetrahydrofolate -> ADP + proton + hydrogenphosphate + Tetrahydrofolyl-[Glu](2) | cytosol | 6.3.2.17 | 903929.3.961_11_19.peg | -
dihydropteroate synthase | 2-Amino-4-hydroxy-6-hydroxymethyl-7,8-dihydropteridine diphosphate + 4-Aminobenzoate -> Dihydropteroate + Diphosphate | cytosol | 2.5.1.15 | 903929.3.2248.peg | -
Folylpolyglutamate Synthetase (10Fthf) | 10-Formyltetrahydrofolate + ATP + 4 L-glutamate -> 10-formyltetrahydrofolate-[Glu](5) + ADP + 3 Water + proton + hydrogenphosphate | cytosol | 6.3.2.17 | ACIN5087_RS09720 and ACIN5087_RS09720 | -
alkaline phosphatase (Dihydroneopterin) | 7,8-dihydroneopterin 3-triphosphate(4-) + 3 Water -> Dihydroneopterin + 2 proton + 3 hydrogenphosphate | cytosol | 3.1.3.1 | ACIN5087_RS11400 | -
dihydroneopterin aldolase | Dihydroneopterin -> 2-Amino-4-hydroxy-6-hydroxymethyl-7,8-dihydropteridine + glycolaldehyde | cytosol | 4.1.2.25 | 903929.3.2927_7.peg | -
2-amino-4-hydroxy-6-hydroxymethyldihydropteridine diphosphokinase | 2-Amino-4-hydroxy-6-hydroxymethyl-7,8-dihydropteridine + ATP -> 2-Amino-4-hydroxy-6-hydroxymethyl-7,8-dihydropteridine diphosphate + AMP + proton | cytosol | 2.7.6.3 | 903929.3.1434.peg or 903929.3.2928.peg | -
Meso-diaminopimelate D-dehydrogenase | meso-2,6-Diaminoheptanedioate + Water + Nicotinamide adenine dinucleotide phosphate <-> proton + L-2-Amino-6-oxopimelate + Nicotinamide adenine dinucleotide phosphate - reduced + Ammonium | cytosol | 1.4.1.16 | 903929.3.1644.peg | -
Dihydroneopterin triphosphate pyrophosphatase | 7,8-dihydroneopterin 3-triphosphate(4-) + Water -> Dihydroneopterin monophosphate + proton + Diphosphate | cytosol | 3.6.1.- | - | -
Dihydroneopterin monophosphate dephosphorylase | Dihydroneopterin monophosphate + Water -> Dihydroneopterin + hydrogenphosphate | cytosol | 3.6.1.- | - | -
5-Formethyltetrahydrofolate Cyclo-Ligase | 5-formyltetrahydrofolate(2-) + ATP -> ADP + 5,10-Methenyltetrahydrofolate + hydrogenphosphate | cytosol | 6.3.3.2 | ACIN5087_RS14145 | -
Methenyltetrahydrofolate Cyclohydrolase | Water + 5,10-Methenyltetrahydrofolate <-> 10-Formyltetrahydrofolate + proton | cytosol | 3.5.4.9 | ACIN5087_RS15955 and ACIN5087_RS15955 | -
formyltetrahydrofolate deformylase | 10-Formyltetrahydrofolate + Water -> Formate + proton + 5,6,7,8-Tetrahydrofolate | cytosol | 3.5.1.10 | ACIN5087_RS11335 | -
Methylenetetrahydrofolate Dehydrogenase (NADP) | 5,10-Methylenetetrahydrofolate + Nicotinamide adenine dinucleotide phosphate <-> 5,10-Methenyltetrahydrofolate + Nicotinamide adenine dinucleotide phosphate - reduced | cytosol | 1.5.1.5 | ACIN5087_RS15955 and ACIN5087_RS15955 | -
methylenetetrahydrofolate reductase NADPH2 | 5-Methyltetrahydrofolate + Nicotinamide adenine dinucleotide phosphate <-> 2 proton + 5,10-Methylenetetrahydrofolate + Nicotinamide adenine dinucleotide phosphate - reduced | cytosol | 1.5.1.20 | ACIN5087_RS07415 or ACIN5087_RS21015 | -
GTP 7, 8-8, 9-Dihydrolase | GTP + Water -> Formamidopyrimidine nucleoside triphosphate | cytosol | 3.5.4.16 | ACIN5087_RS20875 | -
Formamidopyrimidine Nucleoside Triphosphate 7, 8-8, 9-Dihydrolase | Formamidopyrimidine nucleoside triphosphate + Water -> 2,5-Diaminopyrimidine nucleoside triphosphate + Formate + proton | cytosol | 3.5.4.16 | ACIN5087_RS20875 | -
GTP 7, 8-8, 9-Dihydrolase | 2,5-Diaminopyrimidine nucleoside triphosphate -> 2,5-Diamino-6-(5-triphosphoryl-3,4-trihydroxy-2-oxopentyl)- amino-4-oxopyrimidine | cytosol | 3.5.4.16 | ACIN5087_RS20875 | -
2-Amino-4-Hydroxy-6- (Erythro-1, 2, 3-Trihydroxypropyl) Dihydropteridine Triphosphate 7, 8-8, 9-Dihydrolase | 7,8-dihydroneopterin 3-triphosphate(4-) + Water -> 2,5-Diamino-6-(5-triphosphoryl-3,4-trihydroxy-2-oxopentyl)- amino-4-oxopyrimidine | cytosol | 3.5.4.16 | ACIN5087_RS20875 | -

Subsystem: Folate metabolism